Organism: Homo sapiens
Category: Metabolite Pathway / Metabolic

Steps
1. NADH + Dihydroxyacetone phosphate + Hydrogen Ion => NAD + Glycerol 3-phosphate; catalyst: Glycerol-3-phosphate dehydrogenase [NAD(+)], cytoplasmic (GPD1)
2. Anteisoheneicosanoyl-CoA + Glycerol 3-phosphate => Coenzyme A + LPA(a-21:0/0:0); catalyst: Glycerol-3-phosphate acyltransferase 1, mitochondrial (GPAM)
3. Isohexadecanoyl-CoA + LPA(a-21:0/0:0) => Coenzyme A + PA(a-21:0/i-16:0); catalyst: 1-acyl-sn-glycerol-3-phosphate acyltransferase alpha (AGPAT1)
4. Water + PA(a-21:0/i-16:0) => DG(a-21:0/i-16:0/0:0) + Phosphate; catalyst: Phosphatidate phosphatase LPIN1 (LPIN1)
5. Nonadecanoyl-CoA + DG(a-21:0/i-16:0/0:0) => Coenzyme A + TG(a-21:0/i-16:0/19:0); catalyst: Diacylglycerol O-acyltransferase 1 (DGAT1)

Linked pathways
Glycolysis via Dihydroxyacetone phosphate

Proteins
Glycerol-3-phosphate acyltransferase 1, mitochondrial (GPAM, Q9HCL2); Glycerol-3-phosphate dehydrogenase [NAD(+)], cytoplasmic (GPD1, P21695); 1-acyl-sn-glycerol-3-phosphate acyltransferase alpha (AGPAT1, Q99943); Diacylglycerol O-acyltransferase 1 (DGAT1, O75907); Phosphatidate phosphatase LPIN1 (LPIN1, Q14693)

Metabolites
Anteisoheneicosanoyl-CoA; Coenzyme A; DG(a-21:0/i-16:0/0:0); Dihydroxyacetone phosphate; Glycerol 3-phosphate; Hydrogen Ion; Isohexadecanoyl-CoA; LPA(a-21:0/0:0); NAD; NADH; Nonadecanoyl-CoA; PA(a-21:0/i-16:0); Phosphate; TG(a-21:0/i-16:0/19:0); Water

Summary
A triglyceride (TG, triacylglycerol, TAG, or triacylglyceride) is an ester derived from glycerol and three fatty acids. Triglycerides are the main constituents of body fat in humans and other animals, as well as vegetable fat. They are also present in the blood to enable the bidirectional transference of adipose fat and blood glucose from the liver, and are a major component of human skin oils. (Wikipedia) De novo biosynthesis of triglycerides is also known as the phosphatidic acid pathway, and it is mainly associated with the liver and adipose tissue. All membrane-localized enzymes are coloured dark green in the image. First, dihydroxyacetone phosphate (or glycerone phosphate) from glycolysis is used by the cytosolic enzyme glycerol-3-phosphate dehydrogenase [NAD(+)] to synthesize sn-glycerol 3-phosphate. Second, the mitochondrial outer membrane enzyme glycerol-3-phosphate acyltransferase esterifies an acyl-group to the sn-1 position of sn-glycerol 3-phosphate to form 1-acyl-sn-glycerol 3-phosphate (lysophosphatidic acid or LPA). The next three steps are localized to the endoplasmic reticulum membrane. The enzyme 1-acyl-sn-glycerol-3-phosphate acyltransferase converts LPA into phosphatidic acid (1,2-diacyl-sn-glycerol 3-phosphate) by esterifying an acyl-group to the sn-2 position of the glycerol backbone. Next, magnesium-dependent phosphatidate phosphatase catalyzes the conversion of phosphatidic acid into diacylglycerol. Last, the enzyme diacylglycerol O-acyltransferase synthesizes triacylglycerol from diacylglycerol and a fatty acyl-CoA.

References
PMID 18238778, PMID 21873652, PMID 16214399, PMID 8944226, PMID 24549054, PMID 7772607, PMID 14702039, PMID 17974005

Pathway: De Novo Triacylglycerol Biosynthesis TG(a-21:0/i-16:0/19:0) (SMP0038511, PW039415)